Carbon fixation pathways in prokaryotes - Paenibacillus sp. YPG26
KEGG pathway payg00720
Organism: Paenibacillus sp. YPG26 (Prokaryotes > Bacteria > Bacilli > Paenibacillus)
The steps and any description are KEGG's general ones. This genome's genes are matched to them by orthology.
Only part of this genome's gene assignments is listed here.
Class: Metabolism > Energy metabolism

Carbon fixation is an important pathway for autotrophs living in various environments. Plants and cyanobacteria fix CO2 as organic compounds using solar energy mainly by the reductive pentose phosphate cycle (also called Calvin cycle, Calvin-Benson cycle, or Calvin-Benson-Bassham cycle). There are, at least, five additional carbon fixation pathways known to exist in autotrophic bacteria and archaea, which differ in reducing compounds, energy source, and oxygen sensitivity of enzymes. (i) The reductive citric acid cycle (Arnon-Buchanan cycle) is found in microaerophiles and anaerobes, such as green sulfur bacteria. In one complete turn of this cycle, four molecules of CO2 are fixed by the enzymes that are sensitive to oxygen, resulting in the production of one molecule of oxaloacetate, which is itself an intermediate of the cycle. (ii) The reductive acetyl-CoA pathway (Wood-Ljungdahl pathway) is found in strictly anaerobic bacteria and archaea (Proteobacteria, Planctomycetes, Spirochaetes, and Euryarchaeota), some of which are methane-forming. A bifunctional enzyme, carbon monoxide dehydrogenase/acetyl-CoA synthase, catalyzes the reactions from CO2 to CO and from CO2 to a methyl group, and then to generate acetyl-CoA. (iii) The 3-hydroxypropionate bicycle is found in some green non-sulphur bacteria of the family Chloroflexaceae. In one complete turn of this bicycle, three molecules of bicarbonate are converted into one molecule of pyruvate. In addition, this bicycle provides the secondary benefit of useful intermediates for biosynthesis: acetyl-CoA, glyoxylate, and succinyl-CoA. (iv) The hydroxypropionate-hydroxybutyrate cycle is found in aerobic Crenarchaeota, Acidianus, Metallosphaera, and Sulfolobales. Some of the intermediates and the carboxylation reactions are the same as in the 3-hydroxypropionate bicycle. One complete turn of this cycle generates two molecules of acetyl-CoA, one of which is reutilized in the the cycle and the other is removed for cell material biosynthesis. (v) The dicarboxylate-hydroxybutyrate cycle was named after its intermediates: succinate (a kind of dicarboxylate) and hydroxybutyrate. This cycle has been found only in Ignicoccus hospitals, a strictly anaerobic hyperthermophilic archaea. Recent genome study suggests that this cycle may exist in Desulfurococcales (to which Ignicoccus belongs) and Thermoproteales (a taxon close to the origin of archaea). The first half of the cycle, from acetyl-CoA to succinate-CoA, corresponds to the reductive citric acid cycle and the latter half of the cycle, from succinate-CoA to two molecules of acetyl-CoA, corresponds to the hydroxypropionate-hydroxybutyrate cycle.

Reductive citrate cycle (Arnon-Buchanan cycle) (module M00173, partly present):
(1) Acetyl-CoA => Pyruvate. 2 Reduced ferredoxin + Acetyl-CoA + CO2 + 2 H+ <=> 2 Oxidized ferredoxin + Pyruvate + CoA (R01196, EC 1.2.7.11). Catalysed by 2-oxoglutarate/2-oxoacid ferredoxin oxidoreductase subunit alpha: LDO05_11795.
(2) Pyruvate => Phosphoenolpyruvate. Reaction R00199 or R00206.
(3) Phosphoenolpyruvate => Oxaloacetate. Orthophosphate + Oxaloacetate <=> H2O + Phosphoenolpyruvate + CO2 (R00345, EC 4.1.1.31). Catalysed by phosphoenolpyruvate carboxylase: ppc (LDO05_15800).
(4) Oxaloacetate => (S)-Malate. (S)-Malate + NAD+ <=> Oxaloacetate + NADH + H+ (R00342, EC 1.1.1.37). Catalysed by malate dehydrogenase: mdh (LDO05_13740).
(5) (S)-Malate <=> Fumarate. (S)-Malate <=> Fumarate + H2O (R01082, EC 4.2.1.2). Catalysed by fumarate hydratase, class II: fumC (LDO05_12620).
(6) Fumarate <=> Succinate. Quinone + Succinate <=> Hydroquinone + Fumarate (R02164, EC 1.3.5.1). Catalysed by succinate dehydrogenase flavoprotein subunit: sdhA (LDO05_14585); succinate dehydrogenase iron-sulfur subunit: sdhB (LDO05_14580).
(7) Succinate => Succinyl-CoA. ATP + Succinate + CoA <=> ADP + Orthophosphate + Succinyl-CoA (R00405, EC 6.2.1.5). Catalysed by succinyl-CoA synthetase alpha subunit: sucD (LDO05_12260); succinyl-CoA synthetase beta subunit: sucC (LDO05_12265).
(8) Succinyl-CoA => 2-Oxoglutarate. 2 Reduced ferredoxin + Succinyl-CoA + CO2 + 2 H+ <=> 2 Oxidized ferredoxin + 2-Oxoglutarate + CoA (R01197, EC 1.2.7.11, 1.2.7.3). Catalysed by 2-oxoglutarate/2-oxoacid ferredoxin oxidoreductase subunit alpha: LDO05_11795.
(9) 2-Oxoglutarate => Isocitrate. Isocitrate + NADP+ <=> 2-Oxoglutarate + CO2 + NADPH + H+ (R00267, EC 1.1.1.42). Catalysed by isocitrate dehydrogenase: icd (LDO05_13745).
(10) Isocitrate => cis-Aconitate. Isocitrate <=> cis-Aconitate + H2O (R01900, EC 4.2.1.3). Catalysed by aconitate hydratase A / 2-methylisocitrate dehydratase: acnA (LDO05_03175).
(11) cis-Aconitate => Citrate. Citrate <=> cis-Aconitate + H2O (R01325, EC 4.2.1.3). Catalysed by aconitate hydratase A / 2-methylisocitrate dehydratase: acnA.
(12) Citrate => (3S)-Citryl-CoA. Reaction R01322.
(13) (3S)-Citryl-CoA => Oxaloacetate + Acetyl-CoA. Reaction R00354.

Further reactions:
Acetyl-CoA => Malonyl-CoA. ATP + Acetyl-CoA + HCO3- <=> ADP + Orthophosphate + Malonyl-CoA (R00742, EC 6.4.1.2). Catalysed by acetyl-CoA carboxylase, biotin carboxylase subunit: accC (LDO05_07980); acetyl-CoA carboxylase carboxyl transferase subunit beta: accD (LDO05_13780); acetyl-CoA carboxylase biotin carboxyl carrier protein: accB (LDO05_07975).
10-Formyltetrahydrofolate => 5,10-Methenyltetrahydrofolate. 5,10-Methenyltetrahydrofolate + H2O <=> 10-Formyltetrahydrofolate + H+ (R01655, EC 3.5.4.9). Catalysed by methylenetetrahydrofolate dehydrogenase (NADP+) / methenyltetrahydrofolate cyclohydrolase: folD (LDO05_08005).
5,10-Methenyltetrahydrofolate => 5,10-Methylenetetrahydrofolate. 5,10-Methylenetetrahydrofolate + NADP+ <=> 5,10-Methenyltetrahydrofolate + NADPH (R01220, EC 1.5.1.5). Catalysed by methylenetetrahydrofolate dehydrogenase (NADP+) / methenyltetrahydrofolate cyclohydrolase: folD.
Acetate => Acetyl-CoA. ATP + Acetate + CoA <=> AMP + Diphosphate + Acetyl-CoA (R00235, EC 6.2.1.1). Catalysed by acetyl-CoA synthetase: acsA (LDO05_07415).
